L-aspartate biosynthesis in an organism or community that the file does not name
Subsystem of TRUNC_070 (petemeng/metagenomics-best-practices), a genome-scale metabolic model of an organism or community that the file does not name. It holds 7 reactions and 2 genes.

- 2-Oxoglutarate + L-Aspartate <=> L-Glutamate + Oxaloacetate in the cytosol. L-Aspartate:2-oxoglutarate aminotransferase (EC 2.6.1.1, 2.6.1.57, 2.6.1.27), encoded by TRUNC_070__k141_49171_5 or TRUNC_070__k141_55353_4. KEGG R00355; MetaNetX MNXR96079.
- 2-Oxoglutarate + L-Phenylalanine <=> L-Glutamate + Phenylpyruvate in the cytosol. L-Phenylalanine:2-oxoglutarate aminotransferase (EC 2.6.1.1, 2.6.1.57, 2.6.1.27), encoded by TRUNC_070__k141_49171_5 or TRUNC_070__k141_55353_4. MetaNetX MNXR102631.
- 2-Oxoglutarate + L-Tyrosine <=> L-Glutamate + p-hydroxyphenylpyruvate in the cytosol. L-Tyrosine:2-oxoglutarate aminotransferase (EC 2.6.1.1, 2.6.1.57, 2.6.1.27), encoded by TRUNC_070__k141_49171_5 or TRUNC_070__k141_55353_4. KEGG R00734; MetaNetX MNXR105000.
- 2-Oxoglutarate + L-Cysteine <=> L-Glutamate + Mercaptopyruvate in the cytosol. L-Cysteine:2-oxoglutarate aminotransferase (EC 2.6.1.1, 2.6.1.57, 2.6.1.27), encoded by TRUNC_070__k141_49171_5 or TRUNC_070__k141_55353_4. KEGG R00895, R00896; MetaNetX MNXR96990.
- 2-Oxoglutarate + L-Cysteate <=> L-Glutamate + 3-Sulfopyruvate in the cytosol. L-Cysteate:2-oxoglutarate aminotransferase (EC 2.6.1.1, 2.6.1.57, 2.6.1.27), encoded by TRUNC_070__k141_49171_5 or TRUNC_070__k141_55353_4. KEGG R02433; MetaNetX MNXR95161.
- 2-Oxoglutarate + 3-Sulfinoalanine <=> L-Glutamate + 3-Sulfinopyruvate in the cytosol. 3-Sulfino-L-alanine:2-oxoglutarate aminotransferase (EC 2.6.1.1, 2.6.1.57, 2.6.1.27), encoded by TRUNC_070__k141_49171_5 or TRUNC_070__k141_55353_4. KEGG R02619; MetaNetX MNXR107620.
- 2-Oxoglutarate + (2S,4R)-2-amino-4-hydroxypentanedioate <=> L-Glutamate + (2R)-2-hydroxy-4-oxopentanedioate in the cytosol. L-erythro-4-Hydroxyglutamate:2-oxoglutarate aminotransferase (EC 2.6.1.1, 2.6.1.57, 2.6.1.27), encoded by TRUNC_070__k141_49171_5 or TRUNC_070__k141_55353_4.